Purine metabolism in [Clostridium] sp. CAG:169 (metagenomic species pangenome msp_0357)
Subsystem of Gut microbiome atlas model msp_0357, a genome-scale metabolic model of [Clostridium] sp. CAG:169 (metagenomic species pangenome msp_0357). It holds 71 reactions.
The model file names no subsystems; reactions are grouped by the subsystem or pathway that their identifiers have in BiGG, VMH, KEGG or MetaCyc, so a group may be only a fragment of its pathway.

- H2O + ATP => ADP + Phosphate + H+ in the cytosol. ATP phosphohydrolase (protein-secreting) (EC 3.6.1.3, 3.6.1.5, 3.6.1.8, 3.6.1.15, 3.6.3.1, 3.6.3.2, 3.6.3.3, 3.6.3.4, 3.6.3.5, 3.6.3.6, 3.6.3.7, 3.6.3.8, 3.6.3.9, 3.6.3.10, 3.6.3.11, 3.6.3.12, 3.6.3.14, 3.6.3.15, 3.6.3.16, 3.6.3.17, 3.6.3.18, 3.6.3.19, 3.6.3.20, 3.6.3.21, 3.6.3.22, 3.6.3.23, 3.6.3.24, 3.6.3.25, 3.6.3.26, 3.6.3.27, 3.6.3.28, 3.6.3.29, 3.6.3.30, 3.6.3.31, 3.6.3.32, 3.6.3.33, 3.6.3.34, 3.6.3.35, 3.6.3.36, 3.6.3.37, 3.6.3.38, 3.6.3.39, 3.6.3.40, 3.6.3.41, 3.6.3.42, 3.6.3.43, 3.6.3.44, 3.6.3.46, 3.6.3.47, 3.6.3.48, 3.6.3.49, 3.6.3.50, 3.6.3.51, 3.6.3.52, 3.6.3.53, 3.6.4.1, 3.6.4.2, 3.6.4.3, 3.6.4.4, 3.6.4.5, 3.6.4.6, 3.6.4.7, 3.6.4.8, 3.6.4.9, 3.6.4.10, 3.6.4.11, 3.6.1.-), no gene assigned.
- ATP => PPi + cAMP in the cytosol. ATP pyrophosphate-lyase (cyclizing) (EC 4.6.1.1), no gene assigned.
- ATP + AMP <=> 2 ADP in the cytosol. ATP:AMP phosphotransferase (EC 2.7.4.3), no gene assigned.
- ATP + CO2 + NH3 <=> ADP + H+ + Carbamoylphosphate in the cytosol. ATP:carbamate phosphotransferase (EC 2.7.2.2), no gene assigned.
- H2O + AMP => Phosphate + H+ + Adenosine in the cytosol. Adenosine 5'-monophosphate phosphohydrolase (EC 3.1.3.5, 3.1.3.5), no gene assigned.
- H2O + Adenosine <=> D-Ribose + Adenine in the cytosol. Adenosine ribohydrolase (EC 3.2.2.1, 3.2.2.7, 3.2.2.8), no gene assigned.
- H2O + Guanosine <=> D-Ribose + Guanine in the cytosol. Guanosine ribohydrolase (EC 3.2.2.1, 3.2.2.8), no gene assigned.
- H2O + Inosine <=> D-Ribose + HYXN in the cytosol. Inosine ribohydrolase (EC 3.2.2.1, 3.2.2.2, 3.2.2.8), no gene assigned.
- H2O + Xanthosine <=> D-Ribose + XAN in the cytosol. Xanthosine ribohydrolase (EC 3.2.2.1, 3.2.2.8), no gene assigned.
- H2O + NAD + HYXN <=> NADH + H+ + XAN in the cytosol. Xanthine:NAD+ oxidoreductase (EC 1.17.1.4, 1.1.1.204), no gene assigned.
- H2O + NAD + XAN => NADH + H+ + Urate in the cytosol. xanthine:NAD+ oxidoreductase (EC 1.17.1.4, 1.1.1.204), no gene assigned.
- PRPP + XAN => PPi + XMP in the cytosol. XMP:pyrophosphate phosphoribosyltransferase (EC 2.4.2.22, 2.4.2.8), no gene assigned.
- H2O + NAD + IMP <=> NADH + H+ + XMP in the cytosol. IMP:NAD+ oxidoreductase (EC 1.1.1.205), no gene assigned.
- ATP + NH3 + XMP <=> PPi + AMP + H+ + GMP in the cytosol. Xanthosine-5'-phosphate:ammonia ligase (AMP-forming) (EC 6.3.4.1, 6.3.5.2), no gene assigned.
- ATP + GMP <=> ADP + GDP in the cytosol. ATP:(d)GMP phosphotransferase (EC 2.7.4.8), no gene assigned.
- H2O + GMP => Phosphate + H+ + Guanosine in the cytosol. Guanosine 5'-monophosphate phosphohydrolase (EC 3.1.3.5, 3.1.3.5), no gene assigned.
- Phosphate + H+ + Guanosine <=> Guanine + Ribose 1-phosphate in the cytosol. guanosine:orthophosphate ribosyltransferase (EC 2.4.2.1, 2.4.2.15), no gene assigned.
- PRPP + Guanine => PPi + GMP in the cytosol. GMP:pyrophosphate phosphoribosyltransferase (EC 2.4.2.7, 2.4.2.8, 2.4.2.22), no gene assigned.
- Phosphate + H+ + Deoxyguanosine <=> Guanine + deoxyribose-1-phosphate in the cytosol. Deoxyguanosine:orthophosphate ribosyltransferase (EC 2.4.2.1, 2.4.2.4), no gene assigned.
- Phosphate + H+ + Deoxyadenosine <=> Adenine + deoxyribose-1-phosphate in the cytosol. Deoxyadenosine:orthophosphate ribosyltransferase (EC 2.4.2.1, 2.4.2.4), no gene assigned.
- PRPP + Adenine => PPi + AMP in the cytosol. AMP:pyrophosphate phosphoribosyltransferase (EC 2.4.2.7, 2.4.2.8), no gene assigned.
- H2O + H+ + Adenine => NH3 + HYXN in the cytosol. Adenine aminohydrolase (EC 3.5.4.2), no gene assigned.
- PRPP + HYXN => PPi + IMP in the cytosol. IMP:pyrophosphate phosphoribosyltransferase (EC 2.4.2.8), no gene assigned.
- H2O + IMP => Phosphate + H+ + Inosine in the cytosol. Inosine 5'-monophosphate phosphohydrolase (EC 3.1.3.5, 3.1.3.5), no gene assigned.
- Phosphate + H+ + Inosine <=> HYXN + Ribose 1-phosphate in the cytosol. inosine:orthophosphate ribosyltransferase (EC 2.4.2.1, 2.4.2.15), no gene assigned.
- Phosphate + H+ + Deoxyinosine <=> HYXN + deoxyribose-1-phosphate in the cytosol. Deoxyinosine:orthophosphate ribosyltransferase (EC 2.4.2.1, 2.4.2.4), no gene assigned.
- Phosphate + H+ + Adenosine <=> Adenine + Ribose 1-phosphate in the cytosol. Adenosine:orthophosphate ribosyltransferase (EC 2.4.2.1), no gene assigned.
- Phosphate + H+ + Xanthosine <=> XAN + Ribose 1-phosphate in the cytosol. Xanthosine:orthophosphate ribosyltransferase (EC 2.4.2.1), no gene assigned.
- H2O + IMP <=> FAICAR in the cytosol. IMP 1,2-hydrolase (decyclizing) (EC 3.5.4.10), no gene assigned.
- GTP + L-Aspartate + IMP <=> Phosphate + GDP + 2 H+ + Adenylosuccinate in the cytosol. IMP:L-aspartate ligase (GDP-forming) (EC 6.3.4.4), no gene assigned.
- Adenylosuccinate <=> AMP + Fumarate in the cytosol. N6-(1,2-Dicarboxyethyl)AMP AMP-lyase (EC 4.3.2.2), no gene assigned.
- SAICAR <=> Fumarate + AICAR in the cytosol. 1-(5'-Phosphoribosyl)-5-amino-4-(N-succinocarboxamide)-imidazole (EC 4.3.2.2), no gene assigned.
- 10-Formyltetrahydrofolate + AICAR => Tetrahydrofolate + FAICAR in the cytosol. 10-Formyltetrahydrofolate:5'-phosphoribosyl-5-amino-4- (EC 2.1.2.3), no gene assigned.
- H2O + ATP + L-Glutamine + XMP => PPi + AMP + L-Glutamate + H+ + GMP in the cytosol. Xanthosine-5'-phosphate:L-glutamine amido-ligase (AMP-forming) (EC 6.3.5.2), no gene assigned.
- H2O + XMP => Phosphate + H+ + Xanthosine in the cytosol. Xanthosine 5'-phosphate phosphohydrolase (EC 3.1.3.5, 3.1.3.5), no gene assigned.
- H2O + AppppA => ATP + AMP in the cytosol. P1,P4-Bis(5'-adenosyl) tetraphosphate nucleotidohydrolase (EC 3.6.1.17), no gene assigned.
- ATP + GDP <=> ADP + GTP in the cytosol. ATP:nucleoside-diphosphate phosphatransferase (EC 2.7.4.6), no gene assigned.
- ATP + NDP <=> ADP + NTP in the cytosol. ATP:nucleoside-diphosphate phosphatransferase (EC 2.7.4.6), no gene assigned.
- H2O + GTP => PPi + GMP in the cytosol. Guanosine 5'-triphosphate pyrophosphohydrolase (EC 3.6.1.8, 3.6.1.19), no gene assigned.
- ATP + GTP => AMP + Guanosine 5'-triphosphate,3'-diphosphate in the cytosol. ATP:GTP 3'-pyrophosphotransferase (EC 2.7.6.5), no gene assigned.
- GDP + Phosphoenolpyruvate => Pyruvate + GTP in the cytosol. GTP:pyruvate O2-phosphotransferase (EC 2.7.1.40), no gene assigned.
- GTP => PPi + cGMP in the cytosol. GTP pyrophosphate-lyase (cyclizing) (EC 4.6.1.1, 4.6.1.2), no gene assigned.
- ATP + IDP <=> ADP + ITP in the cytosol. ATP:nucleoside-diphosphate phosphatransferase (EC 2.7.4.6), no gene assigned.
- H2O + ITP => PPi + IMP in the cytosol. Inosine 5'-triphosphate pyrophosphohydrolase (EC 3.6.1.8, 3.6.1.19), no gene assigned.
- H2O + ADPribose => AMP + ribose-5-phosphate in the cytosol. ADPribose ribophosphohydrolase (EC 3.6.1.13), no gene assigned.
- H2O + L-Glutamine + PRPP => PPi + L-Glutamate + 5-Phosphoribosylamine in the cytosol. 5-Phosphoribosylamine:pyrophosphate phosphoribosyltransferase (EC 2.4.2.14), no gene assigned.
- ATP + Glycine + 5-Phosphoribosylamine => ADP + Phosphate + H+ + GAR in the cytosol. 5-Phospho-D-ribosylamine:glycine ligase (ADP-forming) (EC 6.3.4.13), no gene assigned.
- 10-Formyltetrahydrofolate + GAR => H+ + Tetrahydrofolate + N-Formyl-GAR in the cytosol. 10-Formyltetrahydrofolate:5'-phosphoribosylglycinamide (EC 2.1.2.2), no gene assigned.
- H2O + ATP + L-Glutamine + N-Formyl-GAR => ADP + Phosphate + L-Glutamate + H+ + 5'-Phosphoribosylformylglycinamidine in the cytosol. 5'-Phosphoribosylformylglycinamide:L-glutamine amido-ligase (EC 6.3.5.3), no gene assigned.
- ATP + 5'-Phosphoribosylformylglycinamidine <=> ADP + Phosphate + H+ + AIR in the cytosol. 2-(Formamido)-N1-(5-phosphoribosyl)acetamidine cyclo-ligase (EC 6.3.3.1), no gene assigned.
- H2O + GppppG => GTP + GMP in the cytosol. P1,P4-Bis(5'-nucleosyl)-tetraphosphate nucleotidohydrolase (EC 3.6.1.17), no gene assigned.
- H2O + XppppX => XMP + XTP in the cytosol. P1,P4-Bis(5'-nucleosyl)-tetraphosphate nucleotidohydrolase (EC 3.6.1.17), no gene assigned.
- H2O + XTP => PPi + XMP in the cytosol. XTP pyrophosphohydrolase (EC 3.6.1.19), no gene assigned.
- ATP + dIDP <=> ADP + dITP in the cytosol. ATP:nucleoside-diphosphate phosphatransferase (EC 2.7.4.6), no gene assigned.
- H2O + dITP => PPi + dIMP in the cytosol. 2'-Deoxyinosine-5'-triphosphate pyrophosphohydrolase (EC 3.6.1.19), no gene assigned.
- H2O + 2',3'-Cyclic AMP => 3'-AMP in the cytosol. 2',3'-Cyclic AMP 3'-nucleotidohydrolase (EC 3.1.4.16), no gene assigned.
- H2O + 3'-AMP => Phosphate + H+ + Adenosine in the cytosol. 3'-Adenosine monophosphate phosphohydrolase (EC 3.1.3.6), no gene assigned.
- Allantoin <=> (R)-Allantoin in the cytosol. (S)(+)-Allantoin racemase (EC 5.1.99.3), no gene assigned.
- PRPP + 5-Amino-4-imidazolecarboxyamide => PPi + AICAR in the cytosol. 1-(5'-Phosphoribosyl)-5-amino-4-imidazolecarboxamide:pyrophosphate (EC 2.4.2.7), no gene assigned.
- ATP + L-Aspartate + 5'-Phosphoribosyl-4-carboxy-5-aminoimidazole => ADP + Phosphate + 2 H+ + SAICAR in the cytosol. 1-(5-Phosphoribosyl)-5-amino-4-carboxyimidazole:L-aspartate ligase (EC 6.3.2.6), no gene assigned.
- H2O + 2',3'-Cyclic GMP => Gp in the cytosol. 2',3'-Cyclic GMP 3'-nucleotidohydrolase (EC 3.1.4.16), no gene assigned.
- H2O + Gp => Phosphate + H+ + Guanosine in the cytosol. Guanosine 3'-phosphate phosphohydrolase (EC 3.1.3.6), no gene assigned.
- 5'-Phosphoribosyl-4-carboxy-5-aminoimidazole => H+ + 5-phosphoribosyl-5-carboxyaminoimidazole in the cytosol. 5-carboxyamino-1-(5-phospho-D-ribosyl)imidazole carboxymutase (EC 5.4.99.18), no gene assigned.
- GDP + trdrd => H2O + dGDP + trdox in the cytosol. Ribonucleotide reductase: GDP (EC 1.17.4.1), no gene assigned.
- ATP + dGDP <=> ADP + dGTP in the cytosol. ATP:nucleoside-diphosphate phosphatransferase (EC 2.7.4.6), no gene assigned.
- H2O + dGTP => PPi + dGMP in the cytosol. 2'-Deoxyguanosine 5'-triphosphate pyrophosphohydrolase (EC 3.6.1.19), no gene assigned.
- H2O + dGMP => Phosphate + H+ + Deoxyguanosine in the cytosol. 2'-Deoxyguanosine 5'-monophosphate phosphohydrolase (EC 3.1.3.5, 3.1.3.5), no gene assigned.
- H+ + Deoxyguanosine + Triphosphate => H2O + dGTP in the cytosol. dGTP triphosphohydrolase (EC 3.1.5.1), no gene assigned.
- ATP + dGMP <=> ADP + dGDP in the cytosol. ATP:(d)GMP phosphotransferase (EC 2.7.4.12, 2.7.4.8), no gene assigned.
- Phosphoenolpyruvate + dGDP => Pyruvate + dGTP in the cytosol. dATP:pyruvate O2-phosphotransferase (EC 2.7.1.40), no gene assigned.
- GTP + trdrd => H2O + dGTP + trdox in the cytosol. Ribonucleotide reductase: GTP (EC 1.17.4.2), no gene assigned.